# Biosynthesis of cofactors - Solanum dulcamara (climbing nightshade) (part 1 of 2)
KEGG pathway sdul01240
Organism: Solanum dulcamara (climbing nightshade) (Eukaryotes > Plants > Eudicots > Nightshade family)
Derived from the reference map by orthology, which does not show that the pathway is active here.
Class: Pathway map

Heme biosynthesis, plants and bacteria, glutamate => heme (module M00121, complete in this genome):
(1) L-Glutamate => L-Glutamyl-tRNA(Glu). tRNA(Glu) + L-Glutamate + ATP <=> L-Glutamyl-tRNA(Glu) + Diphosphate + AMP (R05578, EC 6.1.1.17). Catalysed by glutamyl-tRNA synthetase: 129883055, 129885238, 129886006.
(2) L-Glutamyl-tRNA(Glu) => (S)-4-Amino-5-oxopentanoate. L-Glutamyl-tRNA(Glu) + NADPH + H+ <=> (S)-4-Amino-5-oxopentanoate + tRNA(Glu) + NADP+ (R04109, EC 1.2.1.70). Catalysed by glutamyl-tRNA reductase: 129884812, 129885684, 129902489.
(3) (S)-4-Amino-5-oxopentanoate => 5-Aminolevulinate. 5-Aminolevulinate <=> (S)-4-Amino-5-oxopentanoate (R02272, EC 5.4.3.8). Catalysed by glutamate-1-semialdehyde 2,1-aminomutase: 129870274.
(4) 5-Aminolevulinate => Porphobilinogen. 2 5-Aminolevulinate <=> Porphobilinogen + 2 H2O (R00036, EC 4.2.1.24). Catalysed by porphobilinogen synthase: 129889467.
(5) Porphobilinogen => Hydroxymethylbilane. 4 Porphobilinogen + H2O <=> Hydroxymethylbilane + 4 Ammonia (R00084, EC 2.5.1.61). Catalysed by hydroxymethylbilane synthase: 129891668.
(6) Hydroxymethylbilane => Uroporphyrinogen III. Hydroxymethylbilane <=> Uroporphyrinogen III + H2O (R03165, EC 4.2.1.75). Catalysed by uroporphyrinogen-III synthase: 129904730.
(7) Uroporphyrinogen III => Coproporphyrinogen III. Uroporphyrinogen III <=> Coproporphyrinogen III + 4 CO2 (R03197, EC 4.1.1.37). Catalysed by uroporphyrinogen decarboxylase: 129876132, 129899172.
(8) Coproporphyrinogen III => Protoporphyrinogen IX. Coproporphyrinogen III + Oxygen <=> Protoporphyrinogen IX + 2 CO2 + 2 H2O (R03220, EC 1.3.3.3). Catalysed by coproporphyrinogen III oxidase: 129876117.
(9) Protoporphyrinogen IX => Protoporphyrin. Protoporphyrinogen IX + 3 Oxygen <=> Protoporphyrin + 3 Hydrogen peroxide (R03222, EC 1.3.3.4). Catalysed by protoporphyrinogen/coproporphyrinogen III oxidase: 129887067, 129893942.
(10) Protoporphyrin => Heme. Protoporphyrin + Fe2+ <=> Heme + 2 H+ (R00310, EC 4.98.1.1). Catalysed by protoporphyrin/coproporphyrin ferrochelatase: 129880498, 129889254.

Phylloquinone biosynthesis, chorismate (+ phytyl-PP) => phylloquinol (module M00932, complete in this genome):
(1) Chorismate <=> Isochorismate (R01717, EC 5.4.4.2). Catalysed by menaquinone-specific isochorismate synthase: 129900270; isochorismate synthase / 2-succinyl-5-enolpyruvyl-6-hydroxy-3-cyclohexene-1-carboxylate synthase / 2-succinyl-6-hydroxy-2,4-cyclohexadiene-1-carboxylate synthase / o-succinylbenzoate synthase: 129870594.
(2) Isochorismate => 2-Succinyl-5-enolpyruvyl-6-hydroxy-3-cyclohexene-1-carboxylate. Isochorismate + 2-Oxoglutarate <=> 2-Succinyl-5-enolpyruvyl-6-hydroxy-3-cyclohexene-1-carboxylate + CO2 (R08165, EC 2.2.1.9). Catalysed by isochorismate synthase / 2-succinyl-5-enolpyruvyl-6-hydroxy-3-cyclohexene-1-carboxylate synthase / 2-succinyl-6-hydroxy-2,4-cyclohexadiene-1-carboxylate synthase / o-succinylbenzoate synthase: 129870594.
(3) 2-Succinyl-5-enolpyruvyl-6-hydroxy-3-cyclohexene-1-carboxylate => (1R,6R)-6-Hydroxy-2-succinylcyclohexa-2,4-diene-1-carboxylate. 2-Succinyl-5-enolpyruvyl-6-hydroxy-3-cyclohexene-1-carboxylate <=> (1R,6R)-6-Hydroxy-2-succinylcyclohexa-2,4-diene-1-carboxylate + Pyruvate (R08166, EC 4.2.99.20). Catalysed by isochorismate synthase / 2-succinyl-5-enolpyruvyl-6-hydroxy-3-cyclohexene-1-carboxylate synthase / 2-succinyl-6-hydroxy-2,4-cyclohexadiene-1-carboxylate synthase / o-succinylbenzoate synthase: 129870594.
(4) (1R,6R)-6-Hydroxy-2-succinylcyclohexa-2,4-diene-1-carboxylate => 2-Succinylbenzoate. 2-Succinylbenzoate + H2O <=> (1R,6R)-6-Hydroxy-2-succinylcyclohexa-2,4-diene-1-carboxylate (R04031, EC 4.2.1.113). Catalysed by isochorismate synthase / 2-succinyl-5-enolpyruvyl-6-hydroxy-3-cyclohexene-1-carboxylate synthase / 2-succinyl-6-hydroxy-2,4-cyclohexadiene-1-carboxylate synthase / o-succinylbenzoate synthase: 129870594.
(5) 2-Succinylbenzoate => 2-Succinylbenzoyl-CoA. ATP + 2-Succinylbenzoate + CoA <=> AMP + Diphosphate + 2-Succinylbenzoyl-CoA (R04030, EC 6.2.1.26). Catalysed by o-succinylbenzoate---CoA ligase: 129873822.
(6) 2-Succinylbenzoyl-CoA => 1,4-Dihydroxy-2-naphthoyl-CoA. 2-Succinylbenzoyl-CoA <=> 1,4-Dihydroxy-2-naphthoyl-CoA + H2O (R07263, EC 4.1.3.36). Catalysed by naphthoate synthase: 129880351.
(7) 1,4-Dihydroxy-2-naphthoyl-CoA => 1,4-Dihydroxy-2-naphthoate. 1,4-Dihydroxy-2-naphthoyl-CoA + H2O <=> 1,4-Dihydroxy-2-naphthoate + CoA (R07262, EC 3.1.2.28). Catalysed by 1,4-dihydroxy-2-naphthoyl-CoA hydrolase: 129873186.
(8) 1,4-Dihydroxy-2-naphthoate => 2-Carboxy-1,4-naphthoquinone. Reaction R12254. No gene is listed for this step.
(9) 2-Carboxy-1,4-naphthoquinone + Phytyl diphosphate => 2-Phytyl-1,4-naphthoquinone. Phytyl diphosphate + 2-Carboxy-1,4-naphthoquinone <=> 2-Phytyl-1,4-naphthoquinone + Diphosphate + CO2 (R12255, EC 2.5.1.130). Catalysed by 2-carboxy-1,4-naphthoquinone phytyltransferase: 129885745.
(10) 2-Phytyl-1,4-naphthoquinone => Demethylphylloquinol. 2-Phytyl-1,4-naphthoquinone + NADPH + H+ <=> Demethylphylloquinol + NADP+ (R11061, EC 1.6.5.12). Catalysed by demethylphylloquinone reductase: 129894231.
(11) Demethylphylloquinol => Phylloquinol. Demethylphylloquinol + S-Adenosyl-L-methionine <=> Phylloquinol + S-Adenosyl-L-homocysteine (R04994, EC 2.1.1.329). Catalysed by demethylphylloquinol methyltransferase: 129871344.

Riboflavin biosynthesis, plants and bacteria, GTP => riboflavin/FMN/FAD (module M00125, complete in this genome):
(1) GTP => 2,5-Diamino-6-(5-phospho-D-ribosylamino)pyrimidin-4(3H)-one. GTP + 4 H2O <=> Formate + 2,5-Diamino-6-(5-phospho-D-ribosylamino)pyrimidin-4(3H)-one + 2 Orthophosphate (R00425, EC 3.5.4.25). Catalysed by 3,4-dihydroxy 2-butanone 4-phosphate synthase / GTP cyclohydrolase II: 129885738, 129898217, 129903374.
(2) 2,5-Diamino-6-(5-phospho-D-ribosylamino)pyrimidin-4(3H)-one => 5-Amino-6-(5'-phosphoribosylamino)uracil. 2,5-Diamino-6-(5-phospho-D-ribosylamino)pyrimidin-4(3H)-one + H2O <=> 5-Amino-6-(5'-phosphoribosylamino)uracil + Ammonia (R03459, EC 3.5.4.26). Catalysed by diaminohydroxyphosphoribosylaminopyrimidine deaminase / 5-amino-6-(5-phosphoribosylamino)uracil reductase: 129886576, 129886592, 129902889.
(3) 5-Amino-6-(5'-phosphoribosylamino)uracil => 5-Amino-6-(5'-phospho-D-ribitylamino)uracil. 5-Amino-6-(5'-phospho-D-ribitylamino)uracil + NADP+ <=> 5-Amino-6-(5'-phosphoribosylamino)uracil + NADPH + H+ (R03458, EC 1.1.1.193). Catalysed by diaminohydroxyphosphoribosylaminopyrimidine deaminase / 5-amino-6-(5-phosphoribosylamino)uracil reductase: 129886576, 129886592, 129902889.
(4) 5-Amino-6-(5'-phospho-D-ribitylamino)uracil => 5-Amino-6-(1-D-ribitylamino)uracil. 5-Amino-6-(5'-phospho-D-ribitylamino)uracil + H2O <=> 5-Amino-6-(1-D-ribitylamino)uracil + Orthophosphate (R07280, EC 3.1.3.104). Catalysed by FMN hydrolase / 5-amino-6-(5-phospho-D-ribitylamino)uracil phosphatase: 129881122; 5-amino-6-(5-phospho-D-ribitylamino)uracil phosphatase: 129890050.
(5) New starting compound: D-Ribulose 5-phosphate => L-3,4-Dihydroxybutan-2-one 4-phosphate. D-Ribulose 5-phosphate <=> L-3,4-Dihydroxybutan-2-one 4-phosphate + Formate (R07281, EC 4.1.99.12). Catalysed by 3,4-dihydroxy 2-butanone 4-phosphate synthase / GTP cyclohydrolase II: 129885738, 129898217, 129903374.
(6) 5-Amino-6-(1-D-ribitylamino)uracil + L-3,4-Dihydroxybutan-2-one 4-phosphate => 6,7-Dimethyl-8-(D-ribityl)lumazine. 5-Amino-6-(1-D-ribitylamino)uracil + L-3,4-Dihydroxybutan-2-one 4-phosphate <=> 6,7-Dimethyl-8-(D-ribityl)lumazine + 2 H2O + Orthophosphate (R04457, EC 2.5.1.78). Catalysed by 6,7-dimethyl-8-ribityllumazine synthase: 129882618, 129889001.
(7) 6,7-Dimethyl-8-(D-ribityl)lumazine => Riboflavin. 2 6,7-Dimethyl-8-(D-ribityl)lumazine <=> Riboflavin + 5-Amino-6-(1-D-ribitylamino)uracil (R00066, EC 2.5.1.9). Catalysed by riboflavin synthase: 129891796, 129891914.
(8) Riboflavin => FMN. ATP + Riboflavin <=> ADP + FMN (R00549, EC 2.7.1.26). Catalysed by riboflavin kinase / FMN hydrolase: 129872248, 129892264.
(9) FMN => FAD. ATP + FMN <=> Diphosphate + FAD (R00161, EC 2.7.7.2). Catalysed by FAD synthetase: 129870151, 129871600, 129904940, 129904963.

Ascorbate biosynthesis, plants, fructose-6P => ascorbate (module M00114, complete in this genome):
(1) D-Fructose 6-phosphate => D-Mannose 6-phosphate. D-Mannose 6-phosphate <=> D-Fructose 6-phosphate (R00772, EC 5.3.1.8). Catalysed by mannose-6-phosphate isomerase: 129872288, 129874175, 129900772.
(2) D-Mannose 6-phosphate <=> D-Mannose 1-phosphate (R01818, EC 5.4.2.8). Catalysed by phosphomannomutase: 129880666.
(3) D-Mannose 1-phosphate => GDP-mannose. GTP + D-Mannose 1-phosphate <=> Diphosphate + GDP-mannose (R00885, EC 2.7.7.13). Catalysed by mannose-1-phosphate guanylyltransferase: 129882284, 129894931, 129895296.
(4) GDP-mannose <=> GDP-L-galactose (R00889, EC 5.1.3.18). Catalysed by GDP-D-mannose 3', 5'-epimerase: 129883066, 129886329.
(5) GDP-L-galactose => beta-L-Galactose 1-phosphate. GDP-L-galactose + D-Mannose 1-phosphate <=> beta-L-Galactose 1-phosphate + GDP-mannose (R07678, EC 2.7.7.69). Catalysed by GDP-L-galactose phosphorylase: 129874859, 129898685.
(6) beta-L-Galactose 1-phosphate => L-Galactose. beta-L-Galactose 1-phosphate + H2O <=> L-Galactose + Orthophosphate (R07674, EC 3.1.3.93). Catalysed by inositol-phosphate phosphatase / L-galactose 1-phosphate phosphatase: 129870450, 129895996.
(7) L-Galactose => L-Galactono-1,4-lactone. L-Galactose + NAD+ <=> L-Galactono-1,4-lactone + NADH + H+ (R07675, EC 1.1.1.316). Catalysed by L-galactose dehydrogenase: 129885678.
(8) L-Galactono-1,4-lactone => Ascorbate. L-Galactono-1,4-lactone + 2 Ferricytochrome c <=> Ascorbate + 2 Ferrocytochrome c + 2 H+ (R00640, EC 1.3.2.3). Catalysed by L-galactono-1,4-lactone dehydrogenase: 129876073.

Tocopherol/tocotorienol biosynthesis, homogentisate + phytyl/geranylgeranyl-PP => tocopherol/tocotorienol (module M00112, complete in this genome):
(1) Phytyl diphosphate + Homogentisate => 2-Methyl-6-phytylquinol. Phytyl diphosphate + Homogentisate <=> 2-Methyl-6-phytylquinol + Diphosphate + CO2 (R07500, EC 2.5.1.115). Catalysed by homogentisate phytyltransferase / homogentisate geranylgeranyltransferase: 129889092, 129891183.
(2) 2-Methyl-6-phytylquinol => 2,3-Dimethyl-5-phytylquinol. 2-Methyl-6-phytylquinol + S-Adenosyl-L-methionine <=> 2,3-Dimethyl-5-phytylquinol + S-Adenosyl-L-homocysteine (R07501, EC 2.1.1.295). Catalysed by MPBQ/MSBQ methyltransferase: 129882789, 129896253.
(3) 2,3-Dimethyl-5-phytylquinol <=> gamma-Tocopherol (R07502, EC 5.5.1.24). Catalysed by tocopherol cyclase: 129889444.
(4) gamma-Tocopherol => alpha-Tocopherol. S-Adenosyl-L-methionine + gamma-Tocopherol <=> S-Adenosyl-L-homocysteine + alpha-Tocopherol (R07236, EC 2.1.1.95). Catalysed by tocopherol O-methyltransferase: 129889656.
(5) From the product of step 1: 2-Methyl-6-phytylquinol <=> delta-Tocopherol (R07503, EC 5.5.1.24). Catalysed by tocopherol cyclase: 129889444.
(6) delta-Tocopherol => beta-Tocopherol. delta-Tocopherol + S-Adenosyl-L-methionine <=> beta-Tocopherol + S-Adenosyl-L-homocysteine (R07504, EC 2.1.1.95). Catalysed by tocopherol O-methyltransferase: 129889656.
(7) From the substrate of step 1: Geranylgeranyl diphosphate + Homogentisate => 6-Geranylgeranyl-2-methylbenzene-1,4-diol. Geranylgeranyl diphosphate + Homogentisate <=> Diphosphate + 6-Geranylgeranyl-2-methylbenzene-1,4-diol + CO2 (R10708, EC 2.5.1.116). Catalysed by homogentisate phytyltransferase / homogentisate geranylgeranyltransferase: 129889092, 129891183.
(8) 6-Geranylgeranyl-2-methylbenzene-1,4-diol => 6-Geranylgeranyl-2,3-dimethylbenzene-1,4-diol. S-Adenosyl-L-methionine + 6-Geranylgeranyl-2-methylbenzene-1,4-diol <=> S-Adenosyl-L-homocysteine + 6-Geranylgeranyl-2,3-dimethylbenzene-1,4-diol (R10710, EC 2.1.1.295). Catalysed by MPBQ/MSBQ methyltransferase: 129882789, 129896253.
(9) 6-Geranylgeranyl-2,3-dimethylbenzene-1,4-diol => gamma-Tocotrienol. gamma-Tocotrienol <=> 6-Geranylgeranyl-2,3-dimethylbenzene-1,4-diol (R10624, EC 5.5.1.24). Catalysed by tocopherol cyclase: 129889444.
(10) gamma-Tocotrienol => alpha-Tocotrienol. S-Adenosyl-L-methionine + gamma-Tocotrienol <=> S-Adenosyl-L-homocysteine + alpha-Tocotrienol (R10491, EC 2.1.1.95). Catalysed by tocopherol O-methyltransferase: 129889656.
(11) From the product of step 7: 6-Geranylgeranyl-2-methylbenzene-1,4-diol => delta-Tocotrienol. delta-Tocotrienol <=> 6-Geranylgeranyl-2-methylbenzene-1,4-diol (R10623, EC 5.5.1.24). Catalysed by tocopherol cyclase: 129889444.
(12) delta-Tocotrienol => beta-Tocotrienol. S-Adenosyl-L-methionine + delta-Tocotrienol <=> S-Adenosyl-L-homocysteine + beta-Tocotrienol (R10492, EC 2.1.1.95). Catalysed by tocopherol O-methyltransferase: 129889656.

Thiamine biosynthesis, plants, AIR (+ NAD+) => TMP/thiamine/TPP (module M00897, complete in this genome):
(1) Glycine + NAD+ => ADP-5-ethyl-4-methylthiazole-2-carboxylate. NAD+ + Glycine + [Protein]-L-cysteine <=> ADP-5-ethyl-4-methylthiazole-2-carboxylate + Nicotinamide + [Protein]-dehydroalanine + 3 H2O (R10685, EC 2.4.2.60). Catalysed by cysteine-dependent adenosine diphosphate thiazole synthase: 129892560.
(2) ADP-5-ethyl-4-methylthiazole-2-carboxylate => 2-(2-Carboxy-4-methylthiazol-5-yl)ethyl phosphate. Reaction R10711. No gene is listed for this step.
(3) New starting compound: Aminoimidazole ribotide => 4-Amino-2-methyl-5-(phosphooxymethyl)pyrimidine. Aminoimidazole ribotide + S-Adenosyl-L-methionine <=> 4-Amino-2-methyl-5-(phosphooxymethyl)pyrimidine + 5'-Deoxyadenosine + L-Methionine + Formate + CO (R03472, EC 4.1.99.17). Catalysed by phosphomethylpyrimidine synthase: 129898744.
(4) 4-Amino-2-methyl-5-(phosphooxymethyl)pyrimidine => 4-Amino-5-hydroxymethyl-2-methylpyrimidine diphosphate. ATP + 4-Amino-2-methyl-5-(phosphooxymethyl)pyrimidine <=> ADP + 4-Amino-5-hydroxymethyl-2-methylpyrimidine diphosphate (R04509, EC 2.7.4.7). Catalysed by hydroxymethylpyrimidine kinase / phosphomethylpyrimidine kinase / thiamine-phosphate diphosphorylase: 129885859.
(5) 4-Amino-5-hydroxymethyl-2-methylpyrimidine diphosphate + 2-(2-Carboxy-4-methylthiazol-5-yl)ethyl phosphate => Thiamin monophosphate. 4-Amino-5-hydroxymethyl-2-methylpyrimidine diphosphate + 2-(2-Carboxy-4-methylthiazol-5-yl)ethyl phosphate <=> Thiamin monophosphate + Diphosphate + CO2 (R10712, EC 2.5.1.3). Catalysed by hydroxymethylpyrimidine kinase / phosphomethylpyrimidine kinase / thiamine-phosphate diphosphorylase: 129885859.
(6) Thiamin monophosphate => Thiamine. Thiamin monophosphate + H2O <=> Thiamine + Orthophosphate (R02135, EC 3.1.3.100). Catalysed by thiamine phosphate phosphatase / amino-HMP aminohydrolase: 129879011, 129882708, 129903355.
(7) Thiamine => Thiamin diphosphate. ATP + Thiamine <=> AMP + Thiamin diphosphate (R00619, EC 2.7.6.2). Catalysed by thiamine pyrophosphokinase: 129882928.

Pyrimidine ribonucleotide biosynthesis, UMP => UDP/UTP,CDP/CTP (module M00052, complete in this genome):
(1) UMP <=> UDP. ATP + UMP <=> ADP + UDP (R00158, EC 2.7.4.14, 2.7.4.22). Catalysed by uridylate kinase: 129895784; UMP-CMP kinase: 129886811, 129889736, 129896103, 129899004.
(2) UDP <=> UTP. ATP + UDP <=> ADP + UTP (R00156, EC 2.7.4.6). Catalysed by nucleoside-diphosphate kinase: 129886775, 129890297, 129895259, 129899006.
(3) UTP => CTP. ATP + UTP + Ammonia <=> ADP + Orthophosphate + CTP (R00571, EC 6.3.4.2). Catalysed by CTP synthase: 129873526, 129887138, 129887407. Alternatively: ATP + UTP + L-Glutamine + H2O <=> ADP + Orthophosphate + CTP + L-Glutamate (R00573, EC 6.3.4.2). Catalysed by CTP synthase: 129873526, 129887138, 129887407.
(4) CTP <=> CDP. ATP + CDP <=> ADP + CTP (R00570, EC 2.7.4.6). Catalysed by nucleoside-diphosphate kinase: 129886775, 129890297, 129895259, 129899006.

NAD biosynthesis, aspartate => quinolinate => NAD (module M00115, complete in this genome):
(1) L-Aspartate => Iminoaspartate. L-Aspartate + Oxygen <=> Iminoaspartate + Hydrogen peroxide (R00481, EC 1.4.3.16). Catalysed by L-aspartate oxidase: 129870408.
(2) Iminoaspartate => Quinolinate. Quinolinate + 2 H2O + Orthophosphate <=> Iminoaspartate + Glycerone phosphate (R04292, EC 2.5.1.72). Catalysed by quinolinate synthase: 129894942.
(3) Quinolinate => Nicotinate D-ribonucleotide. Nicotinate D-ribonucleotide + Diphosphate + CO2 <=> Quinolinate + 5-Phospho-alpha-D-ribose 1-diphosphate (R03348, EC 2.4.2.19). Catalysed by nicotinate-nucleotide pyrophosphorylase (carboxylating): 129879865.
(4) Nicotinate D-ribonucleotide => Deamino-NAD+. ATP + Nicotinate D-ribonucleotide <=> Diphosphate + Deamino-NAD+ (R03005, EC 2.7.7.1, 2.7.7.18). Catalysed by nicotinamide mononucleotide adenylyltransferase: 129892492.
(5) Deamino-NAD+ => NAD+. ATP + Deamino-NAD+ + L-Glutamine + H2O <=> AMP + Diphosphate + NAD+ + L-Glutamate (R00257, EC 6.3.5.1). Catalysed by NAD+ synthase (glutamine-hydrolysing): 129890206.

Coenzyme A biosynthesis, pantothenate => CoA (module M00120, complete in this genome):
(1) Pantothenate => D-4'-Phosphopantothenate. ATP + Pantothenate <=> ADP + D-4'-Phosphopantothenate (R03018, EC 2.7.1.33). Catalysed by type II pantothenate kinase: 129880346.
(2) D-4'-Phosphopantothenate => (R)-4'-Phosphopantothenoyl-L-cysteine. ATP + D-4'-Phosphopantothenate + L-Cysteine <=> AMP + Diphosphate + (R)-4'-Phosphopantothenoyl-L-cysteine (R04230, EC 6.3.2.51). Catalysed by phosphopantothenate---cysteine ligase (ATP): 129880087, 129903327.
(3) (R)-4'-Phosphopantothenoyl-L-cysteine => Pantetheine 4'-phosphate. (R)-4'-Phosphopantothenoyl-L-cysteine <=> Pantetheine 4'-phosphate + CO2 (R03269, EC 4.1.1.36). Catalysed by phosphopantothenoylcysteine decarboxylase: 129889238, 129890034, 129890035.
(4) Pantetheine 4'-phosphate => Dephospho-CoA. ATP + Pantetheine 4'-phosphate <=> Diphosphate + Dephospho-CoA (R03035, EC 2.7.7.3). Catalysed by pantetheine-phosphate adenylyltransferase: 129874027.
(5) Dephospho-CoA => CoA. ATP + Dephospho-CoA <=> ADP + CoA (R00130, EC 2.7.1.24). Catalysed by dephospho-CoA kinase: 129902244.

Biotin biosynthesis, pimeloyl-ACP/CoA => biotin (module M00123, complete in this genome):
(1) Pimeloyl-[acyl-carrier protein] => 8-Amino-7-oxononanoate. Pimeloyl-[acyl-carrier protein] + L-Alanine <=> 8-Amino-7-oxononanoate + Acyl-carrier protein + CO2 (R10124, EC 2.3.1.47). Catalysed by 8-amino-7-oxononanoate synthase: 129901233.
(2) New starting compound: Pimeloyl-CoA => 8-Amino-7-oxononanoate. Pimeloyl-CoA + L-Alanine <=> 8-Amino-7-oxononanoate + CoA + CO2 (R03210, EC 2.3.1.47). Catalysed by 8-amino-7-oxononanoate synthase: 129901233.
(3) 8-Amino-7-oxononanoate => 7,8-Diaminononanoate. S-Adenosyl-L-methionine + 8-Amino-7-oxononanoate <=> S-Adenosyl-4-methylthio-2-oxobutanoate + 7,8-Diaminononanoate (R03231, EC 2.6.1.62). Catalysed by bifunctional dethiobiotin synthetase / spermidine---8-amino-7-oxononanoate transaminase: 129891640.
(4) 7,8-Diaminononanoate => Dethiobiotin. ATP + 7,8-Diaminononanoate + CO2 <=> ADP + Orthophosphate + Dethiobiotin (R03182, EC 6.3.3.3). Catalysed by bifunctional dethiobiotin synthetase / spermidine---8-amino-7-oxononanoate transaminase: 129891640.
(5) Dethiobiotin => Biotin. Dethiobiotin + Sulfur donor + 2 S-Adenosyl-L-methionine + 2 e- + 2 H+ <=> Biotin + 2 L-Methionine + 2 5'-Deoxyadenosine (R01078, EC 2.8.1.6). Catalysed by biotin synthase: 129900740.

Molybdenum cofactor biosynthesis, GTP => molybdenum cofactor (module M00880, complete in this genome):
(1) GTP => (8S)-3',8-Cyclo-7,8-dihydroguanosine 5'-triphosphate. GTP + S-Adenosyl-L-methionine + Reduced acceptor <=> (8S)-3',8-Cyclo-7,8-dihydroguanosine 5'-triphosphate + 5'-Deoxyadenosine + L-Methionine + Acceptor (R09394, EC 4.1.99.22). Catalysed by GTP 3',8-cyclase: 129886894.
(2) (8S)-3',8-Cyclo-7,8-dihydroguanosine 5'-triphosphate => Precursor Z. (8S)-3',8-Cyclo-7,8-dihydroguanosine 5'-triphosphate + H2O <=> Precursor Z + Diphosphate (R11372, EC 4.6.1.17). Catalysed by cyclic pyranopterin monophosphate synthase: 129876977.
(3) Precursor Z => Molybdopterin. Precursor Z + 2 Thiocarboxy-[sulfur-carrier protein] <=> Molybdopterin + 2 Sulfur-carrier protein (R09395, EC 2.8.1.12). Catalysed by molybdopterin synthase catalytic subunit: 129900712.
(4) Molybdopterin => Adenylated molybdopterin. ATP + Molybdopterin <=> Diphosphate + Adenylated molybdopterin (R09726, EC 2.7.7.75). Catalysed by gephyrin: 129887643.
(5) Adenylated molybdopterin => Molybdoenzyme molybdenum cofactor. Adenylated molybdopterin + Molybdate <=> Molybdoenzyme molybdenum cofactor + AMP + H2O (R09735, EC 2.10.1.1). Catalysed by gephyrin: 129887643.

Adenine ribonucleotide biosynthesis, IMP => ADP,ATP (module M00049, complete in this genome):
(1) IMP => N6-(1,2-Dicarboxyethyl)-AMP. GTP + IMP + L-Aspartate <=> GDP + Orthophosphate + N6-(1,2-Dicarboxyethyl)-AMP (R01135, EC 6.3.4.4). Catalysed by adenylosuccinate synthase: 129870000, 129877175.
(2) N6-(1,2-Dicarboxyethyl)-AMP => AMP. N6-(1,2-Dicarboxyethyl)-AMP <=> Fumarate + AMP (R01083, EC 4.3.2.2). Catalysed by adenylosuccinate lyase: 129891620.
(3) AMP => ADP. ATP + AMP <=> 2 ADP (R00127, EC 2.7.4.3). Catalysed by adenylate kinase: 129872297, 129880461, 129893943, 129895416, 129901455, 129903060, 129903722; adenylate kinase: 129900931, 129903215.
(4) ADP => ATP. ATP + NDP <=> ADP + Nucleoside triphosphate (R00331, EC 2.7.4.6). Catalysed by nucleoside-diphosphate kinase: 129886775, 129890297, 129895259, 129899006.

Lipoic acid biosynthesis, plants and bacteria, octanoyl-ACP => dihydrolipoyl-E2/H (module M00881, complete in this genome):
(1) Octanoyl-[acp] => [Lipoyl-carrier protein E2]-N6-octanoyl-L-lysine. Octanoyl-[acp] + Lipoyl-carrier protein E2 <=> [Lipoyl-carrier protein E2]-N6-octanoyl-L-lysine + Acyl-carrier protein (R12427, EC 2.3.1.181). Catalysed by lipoyl(octanoyl) transferase: 129902032.
(2) [Lipoyl-carrier protein E2]-N6-octanoyl-L-lysine => Enzyme N6-(dihydrolipoyl)lysine. [Lipoyl-carrier protein E2]-N6-octanoyl-L-lysine + [Fe-S] cluster scaffold protein carrying a [4Fe-4S]2+ cluster + 2 S-Adenosyl-L-methionine + 2 Reduced [2Fe-2S] ferredoxin + 8 H+ <=> Enzyme N6-(dihydrolipoyl)lysine + [Fe-S] cluster scaffold protein + 2 Hydrogen sulfide + 4 Fe2+ + 2 L-Methionine + 2 5'-Deoxyadenosine + 2 Oxidized [2Fe-2S] ferredoxin (R12423, EC 2.8.1.8). Catalysed by lipoyl synthase: 129883944, 129891958.
(3) From the substrate of step 1: Octanoyl-[acp] => [Glycine cleavage system H]-N6-octanoyl-L-lysine. Octanoyl-[acp] + Glycine cleavage system H <=> [Glycine cleavage system H]-N6-octanoyl-L-lysine + Acyl-carrier protein (R12428, EC 2.3.1.181). Catalysed by lipoyl(octanoyl) transferase: 129902032; lipoyl(octanoyl) transferase 2: 129879913, 129892817.
(4) [Glycine cleavage system H]-N6-octanoyl-L-lysine => Dihydrolipoylprotein. [Glycine cleavage system H]-N6-octanoyl-L-lysine + [Fe-S] cluster scaffold protein carrying a [4Fe-4S]2+ cluster + 2 S-Adenosyl-L-methionine + 2 Reduced [2Fe-2S] ferredoxin + 8 H+ <=> Dihydrolipoylprotein + [Fe-S] cluster scaffold protein + 2 Hydrogen sulfide + 4 Fe2+ + 2 L-Methionine + 2 5'-Deoxyadenosine + 2 Oxidized [2Fe-2S] ferredoxin (R12424, EC 2.8.1.8). Catalysed by lipoyl synthase: 129883944, 129891958.

Glutathione biosynthesis, glutamate => glutathione (module M00118, complete in this genome):
(1) L-Glutamate => gamma-L-Glutamyl-L-cysteine. ATP + L-Glutamate + L-Cysteine <=> ADP + Orthophosphate + gamma-L-Glutamyl-L-cysteine (R00894, EC 6.3.2.2). Catalysed by glutamate---cysteine ligase: 129890049.
(2) gamma-L-Glutamyl-L-cysteine => Glutathione. ATP + gamma-L-Glutamyl-L-cysteine + Glycine <=> ADP + Orthophosphate + Glutathione (R00497, EC 6.3.2.3). Catalysed by glutathione synthase: 129886236.

Plastoquinone biosynthesis, homogentisate + solanesyl-PP => plastoquinol (module M00933, complete in this genome):
(1) Homogentisate + all-trans-Nonaprenyl diphosphate => 2-Methyl-6-solanyl-1,4-benzoquinol. Homogentisate + all-trans-Nonaprenyl diphosphate <=> 2-Methyl-6-solanyl-1,4-benzoquinol + Diphosphate + CO2 (R08782, EC 2.5.1.117). Catalysed by homogentisate solanesyltransferase: 129870495.
